Path2Models BMID000000140935: Biosynthesis of unsaturated fatty acids
Organism: Oceanobacillus iheyensis (strain DSM 14371 / JCM 11309 / KCTC 3954 / HTE831)
8 reactions and 13 genes.
The model assigns no subsystems; reactions are grouped by the KEGG pathway of their KEGG reaction, so a group may be only a fragment of its pathway. Arrows are two-way because the pipeline did not curate directions.

- H(+) + NADH(2-) + (2E)-Octadecenoyl-[acp] ⇌ Octadecanoyl-[acyl-carrier protein] + NAD(+) in the intracellular. R07765 (EC 1.3.1.93), encoded by OB0223. KEGG R07765.
- H2O + (2E)-Octadecenoyl-[acp] ⇌ 3-Hydroxyoctadecanoyl-[acp] in the intracellular. R07764 (EC 4.2.1.134), encoded by OB2946. KEGG R07764.
- H(+) + 3-Oxostearoyl-[acp] + NADPH ⇌ 3-Hydroxyoctadecanoyl-[acp] + NADP(+) in the intracellular. R07763 (EC 1.1.1.100), encoded by OB0671 or OB1524 or OB1618 or OB2792 or OB3475. KEGG R07763.
- H(+) + 3-oxooctadecanoyl-CoA(4-) + NADPH ⇌ 3-hydroxyoctadecanoyl-CoA(4-) + NADP(+) in the intracellular. R07759 (EC 1.1.1.-, 1.1.1.211, 1.1.1.330), encoded by OB0671 or OB1524 or OB1618 or OB2792 or OB3475. KEGG R07759.
- H2O + trans-2-octadecenoyl-CoA(4-) ⇌ 3-hydroxyoctadecanoyl-CoA(4-) in the intracellular. R07760 (EC 4.2.1.-, 4.2.1.134, 4.2.1.17, 4.2.1.74), no gene assigned. KEGG R07760.
- CO(2) + 3-Oxostearoyl-[acp] + holo-[acyl-carrier protein] ⇌ carboxyacetyl-[acyl-carrier protein] + palmitoyl-[acyl-carrier protein] in the intracellular. R07762 (EC 2.3.1.179, 2.3.1.199, 2.3.1.41), encoded by OB1205. KEGG R07762.
- H2O + palmitoyl-CoA ⇌ H(+) + palmitate + CoA in the intracellular. Palmitoyl-CoA hydrolase (EC 3.1.2.2, 3.1.2.22), encoded by OB0669 or OB1176 or OB2122 or MetaCyc_GI2A_3133_MONOMER. KEGG R01274.
- 2 H(+) + 2 ferrocytochrome b5 + stearoyl-CoA(4-) + dioxygen ⇌ 2 ferricytochrome b5 + 2 H2O + oleoyl-CoA(4-) in the intracellular. steroyl-CoA,hydrogen-donor:oxygen oxidoreductase (EC 1.14.19.1), encoded by MetaCyc_GI2A_2942_MONOMER. KEGG R02222.

Genes: OB0223, OB2946, OB1205, OB0671, OB1524, OB1618, OB2792, OB3475, OB0669, OB1176, OB2122, MetaCyc_GI2A_3133_MONOMER, MetaCyc_GI2A_2942_MONOMER